Degradation of aromatic compounds - Acetobacter oryzifermentans
KEGG pathway asv01220
Organism: Acetobacter oryzifermentans (Prokaryotes > Bacteria > Alphaproteobacteria > Acetobacter)
Projected from a reference pathway through KEGG orthologs, so not all of it need apply to this organism.
Only part of this genome's gene assignments is listed here.
Class: Pathway map

Reactions:
- epsilon-Caprolactone => 6-Hydroxyhexanoic acid. epsilon-Caprolactone + H2O <=> 6-Hydroxyhexanoic acid (R03751, EC 3.1.1.17). Catalysed by gluconolactonase: WG31_03605.
- 1-Hydroxymethylnaphthalene => 1-Naphthaldehyde. 1-Hydroxymethylnaphthalene + NAD+ <=> 1-Naphthaldehyde + NADH + H+ (R06917, EC 1.1.1.1). Catalysed by S-(hydroxymethyl)glutathione dehydrogenase / alcohol dehydrogenase: WG31_06865; alcohol dehydrogenase, propanol-preferring: WG31_00125, WG31_04825.
- (2-Naphthyl)methanol => 2-Naphthaldehyde. (2-Naphthyl)methanol + NAD+ <=> 2-Naphthaldehyde + NADH + H+ (R06927, EC 1.1.1.1). Catalysed by S-(hydroxymethyl)glutathione dehydrogenase / alcohol dehydrogenase: WG31_06865; alcohol dehydrogenase, propanol-preferring: WG31_00125, WG31_04825.
